Pathway: beta-Lactam resistance - Lysinibacillus sp. SGAir0095
KEGG pathway lyg01501
Organism: Lysinibacillus sp. SGAir0095 (Prokaryotes > Bacteria > Bacilli > Lysinibacillus)
Projected from a reference pathway through KEGG orthologs, so not all of it need apply to this organism.
Class: Human Diseases > Drug resistance: antimicrobial

The beta-lactam antibiotics are the most widely used group of antibiotics, which exert their effect by interfering with the structural crosslinking of peptidoglycans in bacterial cell walls. Over the past decades, a rapid increase in the number of beta-lactam-resistant clinical isolates is observed. Bacterial resistance to beta-lactam antibiotics can be achieved by any of the following strategies: producing inactivating enzymes called beta-lactamases, altering the beta-lactam targets of penicillin-binding proteins (PBPs), reducing transport of beta-lactams into the periplasmic space via changes in porins, and using the mechanisms for exclusion of beta-lactams by way of efflux pumps. Resistance may result from intrinsic properties of organisms, through gene mutations, and through plasmid- and transposon-specified genes.

[Interactions and regulation (reference wiring, genes placed by orthology)]
- C1N55_13105 [penP] inhibits beta-Lactam antibiotics.
- beta-Lactam antibiotics inhibits C1N55_08430 [mrcA], C1N55_14260 [pbp1b] and C1N55_08690 [abcA].
- beta-Lactam antibiotics indirectly activates C1N55_18900 [oppA] group (C1N55_18900 [oppA], C1N55_18925 [oppA], C1N55_13135 [oppA], C1N55_18895 [oppB], C1N55_18920 [oppB], C1N55_13130 [oppB], C1N55_18890 [oppC], C1N55_18915 [oppC], C1N55_13125 [oppC], C1N55_18885 [oppD], C1N55_18910 [oppD], C1N55_13120 [oppD], C1N55_18880 [oppF], C1N55_18905 [oppF], C1N55_13115 [oppF]).

[Genes]
- C1N55_18900: ABC transporter substrate-binding protein [K15580]
- C1N55_18925: ABC transporter substrate-binding protein [K15580]
- C1N55_13135: peptide ABC transporter substrate-binding protein [K15580]
- C1N55_18895: peptide ABC transporter permease [K15581]
- C1N55_18920: peptide ABC transporter permease [K15581]
- C1N55_13130: peptide ABC transporter permease [K15581]
- C1N55_18890: diguanylate cyclase [K15582]
- C1N55_18915: diguanylate cyclase [K15582]
- C1N55_13125: ABC transporter permease [K15582]
- C1N55_18885: peptide ABC transporter ATP-binding protein [K15583]
- C1N55_18910: peptide ABC transporter ATP-binding protein [K15583]
- C1N55_13120: peptide ABC transporter ATP-binding protein [K15583]
- C1N55_18880: peptide ABC transporter ATP-binding protein [K10823]
- C1N55_18905: peptide ABC transporter ATP-binding protein [K10823]
- C1N55_13115: peptide ABC transporter ATP-binding protein [K10823]
- C1N55_13105: serine hydrolase [K17836; EC 3.5.2.6]
- C1N55_08690: multidrug ABC transporter permease [K18104; EC 7.6.2.2]
- C1N55_08430: penicillin-binding protein [K05366; EC 2.4.99.28, 3.4.16.4]
- C1N55_14260: peptidoglycan glycosyltransferase [K03693]
